Pathway: Carbapenem biosynthesis - Corynebacterium glutamicum K051
KEGG pathway cgu00332
Organism: Corynebacterium glutamicum K051 (Prokaryotes > Bacteria > Actinomycetota > Corynebacterium)
Genes are placed on KEGG's reference pathway by orthology. The organism may not use every step.
Class: Metabolism > Biosynthesis of other secondary metabolites

## Reactions
  L-Glutamate => L-Glutamyl 5-phosphate. ATP + L-Glutamate <=> ADP + L-Glutamyl 5-phosphate (R00239, EC 2.7.2.11). Catalysed by glutamate 5-kinase: ProB (WA5_2274).
  L-Glutamyl 5-phosphate => L-Glutamate 5-semialdehyde. L-Glutamate 5-semialdehyde + Orthophosphate + NADP+ <=> L-Glutamyl 5-phosphate + NADPH + H+ (R03313, EC 1.2.1.41). Catalysed by glutamate-5-semialdehyde dehydrogenase: ProA (WA5_2272).
